Phosphatidylethanolamine Biosynthesis PE(16:0/20:4(5Z,8Z,11Z,14Z)) (SMP0087578, PW088597)

Organism: Rattus norvegicus
Category: Metabolite Pathway / Metabolic
Propagated by homology from PW016032

Summary:
Phosphatidylethanolamines (PE) are a class of phospholipids that incorporate a phosphoric acid headgroup into a diacylglycerol backbone. They are the second most abundant phospholipid in eukaryotic cell membranes, and contrary to phosphatidylcholine, it is concentrated with phosphatidylserine in the cell membrane's inner leaflet. In the visualization, all enzymes that are dark green in colour are membrane-localized. The first pathway synthesizes phosphatidylethanolamine from ethanolamine via the Kennedy pathway. First, the cytosol-localized enzyme choline/ethanolamine kinase catalyzes the conversion of choline into phosphocholine. Second, choline-phosphate cytidylyltransferase, localized to the endoplasmic reticulum membrane, catalyzes the conversion of phosphocholine to CDP-choline. Last, choline/ethanolaminephosphotransferase catalyzes phosphatidylcholine biosynthesis from CDP-choline. It requires either magnesium or manganese ions as cofactors. Phosphatidylethanolamine is also synthesized from phosphatidylserine at the mitochondrial inner membrane by phosphatidylserine decarboxylase. Phosphatidylserine, itself, is synthesized using a base-exchange reaction with phosphatidylcholine. This reaction is catalyzed by phosphatidylserine synthase which is located in the endoplasmic reticulum membrane.

Proteins:
Phosphatidylserine decarboxylase proenzyme, mitochondrial (Pisd, D3ZAW2); Phosphatidylserine synthase 1 (Ptdss1, Q5PQL5); Ethanolamine-phosphate cytidylyltransferase (Pcyt2, O88637); Choline kinase alpha (Chka, Q01134); Cholinephosphotransferase 1 (Chpt1, Q66H21)

Metabolites:
Adenosine diphosphate; Adenosine triphosphate; CDP-Ethanolamine; Carbon dioxide; Choline; Cytidine monophosphate; Cytidine triphosphate; DG(16:0/20:4(5Z,8Z,11Z,14Z)/0:0); Ethanolamine; Hydrogen Ion; L-Serine; O-Phosphoethanolamine; PC(16:0/20:4(5Z,8Z,11Z,14Z)); PE(16:0/20:4(5Z,8Z,11Z,14Z)); PS(16:0/20:4(5Z,8Z,11Z,14Z)); Pyrophosphate

Reactions and transport:
1. L-Serine + PC(16:0/20:4(5Z,8Z,11Z,14Z)) => Choline + PS(16:0/20:4(5Z,8Z,11Z,14Z)); catalysed by Phosphatidylserine synthase 1 (Ptdss1); EC 2.7.8.-
2. Transport: PS(16:0/20:4(5Z,8Z,11Z,14Z)) [Endoplasmic Reticulum Membrane] => PS(16:0/20:4(5Z,8Z,11Z,14Z)) [Mitochondrial Inner Membrane]
3. PS(16:0/20:4(5Z,8Z,11Z,14Z)) => PE(16:0/20:4(5Z,8Z,11Z,14Z)) + Carbon dioxide; catalysed by Phosphatidylserine decarboxylase proenzyme, mitochondrial (Pisd)
4. Transport: PE(16:0/20:4(5Z,8Z,11Z,14Z)) [Endoplasmic Reticulum Membrane] => PE(16:0/20:4(5Z,8Z,11Z,14Z)) [Mitochondrial Inner Membrane]
5. Ethanolamine + Adenosine triphosphate => Adenosine diphosphate + Hydrogen Ion + O-Phosphoethanolamine; catalysed by Choline/ethanolamine kinase (Chka); EC 2.7.1.82
6. Cytidine triphosphate + O-Phosphoethanolamine => CDP-Ethanolamine + Pyrophosphate; catalysed by Ethanolamine-phosphate cytidylyltransferase (Pcyt2); EC 2.7.7.14
7. CDP-Ethanolamine + DG(16:0/20:4(5Z,8Z,11Z,14Z)/0:0) => Cytidine monophosphate + PE(16:0/20:4(5Z,8Z,11Z,14Z)); catalysed by Cholinephosphotransferase 1 (Chpt1)

Linked pathways:
Phosphatidylcholine Biosynthesis via PC(16:0/20:4(5Z,8Z,11Z,14Z))

References:
PMID 15057822, PMID 15632090, PMID 22673903, PMID 15489334, PMID 6862014, PMID 2618245